AGORA2 Shigella flexneri 2930 71: genome-scale metabolic model of Shigella flexneri 2930 71 (version 2.01)
AGORA2 reconstructs the metabolism of human-associated microbes: drafts from KBase/ModelSEED refined with the DEMETER pipeline (Heinken et al. 2023, PMID 36658342).

The model has 2932 reactions, 2455 metabolites and 844 genes. Metabolites by compartment: cytosol 1437, extracellular space 509, periplasm 509.

Subsystems (reactions, genes):
- Transport, periplasmatic: 1035, 0
- Exchange/demand reaction: 526, 98
- Glycerophospholipid metabolism: 190, 27
- Drug metabolism: 181, 3
- Fatty acid synthesis: 127, 9
- Nucleotide interconversion: 77, 44
- Reactions with no subsystem: 35, 10
- Cell wall biosynthesis: 34, 21
- Glycolysis/gluconeogenesis: 33, 38
- Lipopolysaccharide biosynthesis: 30, 21
- Valine, leucine, and isoleucine metabolism: 29, 29
- Arginine and proline metabolism: 29, 23
- Citric acid cycle: 25, 35
- Ubiquinone and other terpenoid-quinone biosynthesis: 24, 17
- Folate metabolism: 24, 20
- Pyruvate metabolism: 23, 35
- Pyrimidine synthesis: 23, 17
- Pentose phosphate pathway: 23, 22
- Methionine and cysteine metabolism: 20, 21
- Peptide metabolism: 18, 7
- Biotin metabolism: 17, 8
- Starch and sucrose metabolism: 17, 12
- Glycine, serine, alanine, and threonine metabolism: 17, 23
- NAD metabolism: 17, 16
- Vitamin B12 metabolism: 16, 11
- Terpenoid backbone biosynthesis: 15, 9
- Phenylalanine metabolism: 15, 21
- Fructose and mannose metabolism: 15, 15
- Pentose and glucuronate interconversions: 14, 14
- Vitamin B6 metabolism: 14, 13
- Vitamin B2 metabolism: 14, 13
- Aminosugar metabolism: 13, 12
- Purine synthesis: 13, 12
- Thiamine metabolism: 13, 14
- Tyrosine metabolism: 12, 12
- Histidine metabolism: 12, 9
- Glyoxylate and dicarboxylate metabolism: 12, 19
- Purine catabolism: 11, 12
- CoA synthesis: 11, 9
- Lysine metabolism: 10, 11
- Tryptophan metabolism: 10, 13
- Fatty acid oxidation: 10, 7
- Alanine and aspartate metabolism: 10, 12
- Glutamate metabolism: 9, 17
- Heme synthesis: 9, 8
- Glutathione metabolism: 8, 12
- Pyrimidine catabolism: 8, 5
- Propanoate metabolism: 7, 12
- Urea cycle: 7, 11
- Galactose metabolism: 7, 8
- Sulfur metabolism: 7, 9
- Nucleotide salvage pathway: 4, 4
- Ascorbate and aldarate metabolism: 4, 3
- Others: 4, 4
- Cholesterol metabolism: 4, 3
- Unassigned: 4, 2
- Butanoate metabolism: 3, 4
- Tetrahydrobiopterin metabolism: 3, 2
- Plant polysaccharide degradation: 3, 1
- Inositol phosphate metabolism: 3, 1
- Nitrogen metabolism: 3, 2
- ROS detoxification: 3, 6
- Aminobenzoate degradation: 2, 2
- Beta-alanine metabolism: 2, 2
- Biosynthesis of siderophore group nonribosomal peptides: 2, 2
- Nucleotide sugar metabolism: 2, 4
- tRNA Charging: 2, 2
- Carbon fixation pathways in prokaryotes: 1, 2
- Transport, extracellular: 1, 0
- Heparan sulfate degradation: 1, 1
- Miscellaneous: 1, 1
- Squalene and cholesterol synthesis: 1, 1
- Oxidative phosphorylation: 1, 1
- Lipoate metabolism: 1, 1
- Selenoamino acid metabolism: 1, 1